Tyrosine, Tryptophan, and Phenylalanine Metabolism in an organism or community that the file does not name
Subsystem of target_model_Cluster23_nrps_t1pks_lantipeptide (kaist-sbml/gem), a genome-scale metabolic model of an organism or community that the file does not name. It holds 28 reactions and 33 genes.

- Phosphoenolpyruvate + D-Erythrose 4-phosphate + H2O → Phosphate + 2-Dehydro-3-deoxy-D-arabino-heptonate 7-phosphate in the cytoplasm. 3-deoxy-D-arabino-heptulosonate 7-phosphate synthetase (EC 2.5.1.54), encoded by XNR_RS23590 or XNR_RS02930.
- 2-Dehydro-3-deoxy-D-arabino-heptonate 7-phosphate → 3-Dehydroquinate + Phosphate in the cytoplasm. 3-dehydroquinate synthase (EC 4.2.3.4), encoded by XNR_RS26555.
- 3-Dehydroquinate → 3-Dehydroshikimate + H2O in the cytoplasm. 3-dehydroquinate dehydratase, irreversible (EC 4.2.1.10), encoded by XNR_RS24315.
- H+ + 3-Dehydroshikimate + NADPH ⇌ Shikimate + NADP+ in the cytoplasm. shikimate dehydrogenase (EC 1.1.1.25, 1.1.1.282), encoded by XNR_RS26540.
- Shikimate + ATP → Shikimate 5-phosphate + H+ + ADP in the cytoplasm. shikimate kinase (EC 2.7.1.71), encoded by XNR_RS26550.
- Phosphoenolpyruvate + Shikimate 5-phosphate ⇌ Phosphate + 5-O-(1-Carboxyvinyl)-3-phosphoshikimate in the cytoplasm. 3-phosphoshikimate 1-carboxyvinyltransferase (EC 2.5.1.19), encoded by XNR_RS07885.
- 5-O-(1-Carboxyvinyl)-3-phosphoshikimate → chorismate + Phosphate in the cytoplasm. chorismate synthase (EC 4.2.3.5), encoded by XNR_RS26545.
- L-Glutamine + chorismate → Pyruvate + H+ + L-Glutamate + Anthranilate in the cytoplasm. anthranilate synthase (EC 4.1.3.27), encoded by (XNR_RS15045 and XNR_RS29055 and XNR_RS23950 and XNR_RS29055 and XNR_RS26315) or XNR_RS23950 or XNR_RS29055 or XNR_RS26315.
- 5-Phospho-alpha-D-ribose 1-diphosphate + Anthranilate → Diphosphate + N-(5-Phospho-D-ribosyl)anthranilate in the cytoplasm. anthranilate phosphoribosyltransferase (EC 2.4.2.18), encoded by XNR_RS23440.
- N-(5-Phospho-D-ribosyl)anthranilate → 1-(2-Carboxyphenylamino)-1-deoxy-D-ribulose 5-phosphate in the cytoplasm. phosphoribosylanthranilate isomerase (irreversible) (EC 5.3.1.24), encoded by XNR_RS23915.
- H+ + 1-(2-Carboxyphenylamino)-1-deoxy-D-ribulose 5-phosphate → H2O + C'-(3-Indolyl)-glycerol 3-phosphate + CO2 in the cytoplasm. indole-3-glycerol-phosphate synthase (EC 4.1.1.48), encoded by XNR_RS23970.
- L-Serine + C'-(3-Indolyl)-glycerol 3-phosphate → Glyceraldehyde 3-phosphate + L-Tryptophan + H2O in the cytoplasm. tryptophan synthase (indoleglycerol phosphate) (EC 4.2.1.20), encoded by XNR_RS02340 and XNR_RS23980 and XNR_RS23975.
- O2 + L-Tryptophan → L-Formylkynurenine in the cytoplasm. L-Tryptophan:oxygen 2,3-oxidoreductase (decyclizing) (EC 1.13.11.11, 1.13.11.52), encoded by XNR_RS15885.
- L-Formylkynurenine + H2O → Formate + L-Kynurenine + H+ in the cytoplasm. N-Formyl-L-kynurenine amidohydrolase (EC 3.5.1.9), encoded by XNR_RS29145 or XNR_RS15895.
- H2O + L-Kynurenine → Anthranilate + L-Alanine + H+ in the cytoplasm. kynureninase (EC 3.7.1.3), encoded by XNR_RS15890.
- H2O + L-Formylkynurenine → N-Formylanthranilate + L-Alanine + H+ in the cytoplasm. L-Formylkynurenine hydrolase (EC 3.7.1.3), encoded by XNR_RS15890.
- N-Formylanthranilate + H2O → Anthranilate + Formate + H+ in the cytoplasm. N-Formylanthranilate amidohydrolase, encoded by XNR_RS29145 or XNR_RS15895.
- C'-(3-Indolyl)-glycerol 3-phosphate → Indole + Glyceraldehyde 3-phosphate in the cytoplasm. tryptophan synthase (indoleglycerol phosphate) (EC 4.1.2.8, 4.2.1.20), encoded by XNR_RS02340 and XNR_RS23980 and XNR_RS23975.
- L-Serine + Indole → H2O + L-Tryptophan in the cytoplasm. tryptophan synthase (indole) (EC 4.2.1.122, 4.2.1.20), encoded by XNR_RS02340 and XNR_RS23980 and XNR_RS23975.
- L-Phenylalanine + 2-Oxoglutarate ⇌ L-Glutamate + Phenylpyruvate in the cytoplasm. phenylalanine transaminase (EC 2.6.1.1, 2.6.1.5, 2.6.1.57), encoded by XNR_RS24600 or XNR_RS23895 or XNR_RS14570 or XNR_RS15825 or XNR_RS18340.
- L-Tyrosine + 2-Oxoglutarate ⇌ 3-(4-Hydroxyphenyl)pyruvate + L-Glutamate in the cytoplasm. tyrosine transaminase (EC 2.6.1.1, 2.6.1.5, 2.6.1.57), encoded by XNR_RS24600 or XNR_RS23895 or XNR_RS14570 or XNR_RS15825 or XNR_RS18340.
- O2 + 3-(4-Hydroxyphenyl)pyruvate → Homogentisate + CO2 in the cytoplasm. 4-Hydroxyphenylpyruvate:oxygen oxidoreductase (EC 1.13.11.27), encoded by XNR_RS08935.
- O2 + Homogentisate → H+ + 4-Maleylacetoacetate in the cytoplasm. Homogentisate:oxygen 1,2-oxidoreductase (decyclizing) (EC 1.13.11.5), encoded by XNR_RS25335.
- chorismate → Prephenate in the cytoplasm. chorismate mutase (EC 5.4.99.5), encoded by XNR_RS24065.
- NAD+ + Prephenate → 3-(4-Hydroxyphenyl)pyruvate + NADH + CO2 in the cytoplasm. prephenate dehydrogenase (EC 1.3.1.12), encoded by XNR_RS25070.
- H+ + Prephenate → H2O + CO2 + Phenylpyruvate in the cytoplasm. prephenate dehydratase (EC 4.2.1.51, 4.2.1.91), encoded by XNR_RS14490.
- H2O + 4-Fumarylacetoacetate → Acetoacetate + H+ + Fumarate in the cytoplasm. fumarylacetoacetase (EC 3.7.1.2), encoded by XNR_RS18055.
- 3-Hydroxy-L-kynurenine + H2O → L-Alanine + 3-Hydroxyanthranilate in the cytoplasm. 3-Hydroxy-L-kynurenine hydrolase (EC 3.7.1.3), encoded by XNR_RS15890.

Genes: XNR_RS08935, XNR_RS23440, XNR_RS15045, XNR_RS29055, XNR_RS23950, XNR_RS26315, XNR_RS24065, XNR_RS26545, XNR_RS23590, XNR_RS02930, XNR_RS26555, XNR_RS24315, XNR_RS29145, XNR_RS15895, XNR_RS18055, XNR_RS25335, XNR_RS15890, XNR_RS23970, XNR_RS24600, XNR_RS23895, XNR_RS14570, XNR_RS15825, XNR_RS18340, XNR_RS25070, XNR_RS14490, XNR_RS23915, XNR_RS07885, XNR_RS26540, XNR_RS26550, XNR_RS15885, XNR_RS02340, XNR_RS23980, XNR_RS23975